Organism: Homo sapiens
Category: Metabolite Pathway / Metabolic

Summary
A triglyceride (TG, triacylglycerol, TAG, or triacylglyceride) is an ester derived from glycerol and three fatty acids. Triglycerides are the main constituents of body fat in humans and other animals, as well as vegetable fat. They are also present in the blood to enable the bidirectional transference of adipose fat and blood glucose from the liver, and are a major component of human skin oils. (Wikipedia) De novo biosynthesis of triglycerides is also known as the phosphatidic acid pathway, and it is mainly associated with the liver and adipose tissue. All membrane-localized enzymes are coloured dark green in the image. First, dihydroxyacetone phosphate (or glycerone phosphate) from glycolysis is used by the cytosolic enzyme glycerol-3-phosphate dehydrogenase [NAD(+)] to synthesize sn-glycerol 3-phosphate. Second, the mitochondrial outer membrane enzyme glycerol-3-phosphate acyltransferase esterifies an acyl-group to the sn-1 position of sn-glycerol 3-phosphate to form 1-acyl-sn-glycerol 3-phosphate (lysophosphatidic acid or LPA). The next three steps are localized to the endoplasmic reticulum membrane. The enzyme 1-acyl-sn-glycerol-3-phosphate acyltransferase converts LPA into phosphatidic acid (1,2-diacyl-sn-glycerol 3-phosphate) by esterifying an acyl-group to the sn-2 position of the glycerol backbone. Next, magnesium-dependent phosphatidate phosphatase catalyzes the conversion of phosphatidic acid into diacylglycerol. Last, the enzyme diacylglycerol O-acyltransferase synthesizes triacylglycerol from diacylglycerol and a fatty acyl-CoA.

Steps
1. NADH + Dihydroxyacetone phosphate + Hydrogen Ion => NAD + Glycerol 3-phosphate; enzyme: Glycerol-3-phosphate dehydrogenase [NAD(+)], cytoplasmic (GPD1)
2. Isoheneicosanoyl-CoA + Glycerol 3-phosphate => Coenzyme A + LPA(i-21:0/0:0); enzyme: Glycerol-3-phosphate acyltransferase 1, mitochondrial (GPAM)
3. LPA(i-21:0/0:0) + Anteisopentacosanoyl-CoA => Coenzyme A + PA(i-21:0/a-25:0); enzyme: 1-acyl-sn-glycerol-3-phosphate acyltransferase alpha (AGPAT1)
4. Water + PA(i-21:0/a-25:0) => DG(i-21:0/a-25:0/0:0) + Phosphate; enzyme: Phosphatidate phosphatase LPIN1 (LPIN1)
5. DG(i-21:0/a-25:0/0:0) + Docosanoyl-CoA => Coenzyme A + TG(i-21:0/a-25:0/22:0); enzyme: Diacylglycerol O-acyltransferase 1 (DGAT1)

Linked pathways
Glycolysis via Dihydroxyacetone phosphate

Proteins
Glycerol-3-phosphate acyltransferase 1, mitochondrial (GPAM, Q9HCL2); Glycerol-3-phosphate dehydrogenase [NAD(+)], cytoplasmic (GPD1, P21695); 1-acyl-sn-glycerol-3-phosphate acyltransferase alpha (AGPAT1, Q99943); Diacylglycerol O-acyltransferase 1 (DGAT1, O75907); Phosphatidate phosphatase LPIN1 (LPIN1, Q14693)

Metabolites
Anteisopentacosanoyl-CoA; Coenzyme A; DG(i-21:0/a-25:0/0:0); Dihydroxyacetone phosphate; Docosanoyl-CoA; Glycerol 3-phosphate; Hydrogen Ion; Isoheneicosanoyl-CoA; LPA(i-21:0/0:0); NAD; NADH; PA(i-21:0/a-25:0); Phosphate; TG(i-21:0/a-25:0/22:0); Water

References
PMID 18238778, PMID 21873652, PMID 16214399, PMID 8944226, PMID 24549054, PMID 7772607, PMID 14702039, PMID 17974005

Pathway: De Novo Triacylglycerol Biosynthesis TG(i-21:0/a-25:0/22:0) (SMP0041212, PW042116)